A KEGG organism pathway
Organism: Saccharolobus islandicus HVE10/4 (Prokaryotes > Archaea > Thermoproteota > Saccharolobus)
The steps and any description are KEGG's general ones. This genome's genes are matched to them by orthology.

[Reactions]
Acetyl-CoA <=> Acetoacetyl-CoA. 2 Acetyl-CoA <=> CoA + Acetoacetyl-CoA (R00238, EC 2.3.1.9). Catalysed by acetyl-CoA C-acetyltransferase: SiH_0179, SiH_0621, SiH_0622, SiH_2378, SiH_2640, SiH_1553, SiH_2561.
Acetoacetyl-CoA + Acetyl-CoA => (S)-3-Hydroxy-3-methylglutaryl-CoA. (S)-3-Hydroxy-3-methylglutaryl-CoA + CoA <=> Acetyl-CoA + H2O + Acetoacetyl-CoA (R01978, EC 2.3.3.10). Catalysed by hydroxymethylglutaryl-CoA synthase: SiH_1554.
4-Aminobutanoate <=> Succinate semialdehyde. 4-Aminobutanoate + 2-Oxoglutarate <=> Succinate semialdehyde + L-Glutamate (R01648, EC 2.6.1.19). Catalysed by 4-aminobutyrate aminotransferase: SiH_2095.
Succinate <=> Fumarate. Quinone + Succinate <=> Hydroquinone + Fumarate (R02164, EC 1.3.5.1). Catalysed by succinate dehydrogenase flavoprotein subunit: SiH_0159; succinate dehydrogenase iron-sulfur subunit: SiH_0160; succinate dehydrogenase cytochrome b subunit: SiH_0161; succinate dehydrogenase subunit D: SiH_0162.
Pyruvate => (S)-2-Acetolactate. (S)-2-Acetolactate + CO2 <=> 2 Pyruvate (R00226, EC 2.2.1.6). Catalysed by acetolactate synthase I/II/III large subunit: SiH_1519, SiH_0433, SiH_2096.
(R)-Acetoin <=> (R,R)-Butane-2,3-diol. (R,R)-Butane-2,3-diol + NAD+ <=> (R)-Acetoin + NADH + H+ (R02946, EC 1.1.1.4). Catalysed by (R,R)-butanediol dehydrogenase / meso-butanediol dehydrogenase / diacetyl reductase: SiH_2541.
Diacetyl => (R)-Acetoin. (R)-Acetoin + NAD+ <=> Diacetyl + NADH + H+ (R02855, EC 1.1.1.303). Catalysed by (R,R)-butanediol dehydrogenase / meso-butanediol dehydrogenase / diacetyl reductase: SiH_2541.
Pyruvate => Acetyl-CoA. 2 Reduced ferredoxin + Acetyl-CoA + CO2 + 2 H+ <=> 2 Oxidized ferredoxin + Pyruvate + CoA (R01196, EC 1.2.7.1, 1.2.7.11). Catalysed by pyruvate ferredoxin oxidoreductase alpha subunit: SiH_0346, SiH_2505; pyruvate ferredoxin oxidoreductase beta subunit: SiH_0372, SiH_0345, SiH_2506; pyruvate ferredoxin oxidoreductase delta subunit: SiH_2504, SiH_0347, SiH_0374; pyruvate ferredoxin oxidoreductase gamma subunit: SiH_0375, SiH_2503; 2-oxoglutarate/2-oxoacid ferredoxin oxidoreductase subunit alpha: SiH_2425; 2-oxoglutarate/2-oxoacid ferredoxin oxidoreductase subunit beta: SiH_2424.
Crotonoyl-CoA <=> (S)-3-Hydroxybutanoyl-CoA. (S)-3-Hydroxybutanoyl-CoA <=> Crotonoyl-CoA + H2O (R03026, EC 4.2.1.17). Catalysed by enoyl-CoA hydratase: SiH_2641.
(R)-3-Hydroxybutanoyl-CoA <=> Crotonoyl-CoA. (R)-3-Hydroxybutanoyl-CoA <=> Crotonoyl-CoA + H2O (R03027, EC 4.2.1.55). Catalysed by 3-hydroxybutyryl-CoA dehydratase: SiH_1038.
Vinylacetyl-CoA <=> Crotonoyl-CoA (R03031, EC 5.3.3.3). Catalysed by 4-hydroxybutyryl-CoA dehydratase / vinylacetyl-CoA-Delta-isomerase: SiH_2522, SiH_0300.
2-Hydroxyglutarate <=> 2-Hydroxyglutaryl-CoA. Acetyl-CoA + 2-Hydroxyglutarate <=> Acetate + 2-Hydroxyglutaryl-CoA (R04000, EC 2.8.3.12). Catalysed by glutaconate CoA-transferase, subunit A: SiH_1102; glutaconate CoA-transferase, subunit B: SiH_1101.
4-Hydroxybutyryl-CoA <=> Crotonoyl-CoA. 4-Hydroxybutyryl-CoA <=> Crotonoyl-CoA + H2O (R10782, EC 4.2.1.120). Catalysed by 4-hydroxybutyryl-CoA dehydratase / vinylacetyl-CoA-Delta-isomerase: SiH_2522, SiH_0300.
meso-2,3-Butanediol <=> (S)-Acetoin. meso-2,3-Butanediol + NAD+ <=> (S)-Acetoin + NADH + H+ (R10504, EC 1.1.1.-). Catalysed by (R,R)-butanediol dehydrogenase / meso-butanediol dehydrogenase / diacetyl reductase: SiH_2541.

The pathway described above: Butanoate metabolism - Saccharolobus islandicus HVE10/4
KEGG pathway sih00650
Class: Metabolism > Carbohydrate metabolism
